A KEGG organism pathway
Organism: Lodderomyces elongisporus (Eukaryotes > Fungi > Ascomycetes > Pichiomycetes) (part 8 of 8)
The steps and any description are KEGG's general ones. This genome's genes are matched to them by orthology.

[Further reactions]
  5alpha-Pregnane-3,20-dione <=> Progesterone. 5alpha-Pregnane-3,20-dione + NADP+ <=> Progesterone + NADPH + H+ (R02208, EC 1.3.1.22). Catalysed by 3-oxo-5-alpha-steroid 4-dehydrogenase 3 / polyprenol reductase: DFG10.
  (S)-Lactaldehyde <=> Methylglyoxal. (S)-Lactaldehyde + NADP+ <=> Methylglyoxal + NADPH + H+ (R02260, EC 1.1.1.283). Catalysed by NADPH-dependent methylglyoxal reductase: GRP1 (PVL30_000859), GRP2_1 (PVL30_001869), GRP2_3 (PVL30_001870), PVL30_001871, PVL30_001872, GRE2 (PVL30_005566).
  Arachidonate <=> Phosphatidylcholine. Phosphatidylcholine + H2O <=> 1-Acyl-sn-glycero-3-phosphocholine + Arachidonate (R01317, EC 3.1.1.4). Catalysed by TAG lipase / steryl ester hydrolase / phospholipase A2 / LPA acyltransferase: TGL5.
  Nicotinamide-beta-riboside <=> Nicotinamide. Nicotinamide-beta-riboside + Orthophosphate <=> Nicotinamide + alpha-D-Ribose 1-phosphate (R02294, EC 2.4.2.1). Catalysed by purine-nucleoside phosphorylase: PNP1.
  Nicotinamide-beta-riboside <=> Nicotinamide D-ribonucleotide. Nicotinamide D-ribonucleotide + H2O <=> Nicotinamide-beta-riboside + Orthophosphate (R02323, EC 3.1.3.5, 3.1.3.-). Catalysed by 5'/3'-nucleotidase: PVL30_000816; IMP and pyridine-specific 5'-nucleotidase: ISN1.
  Nicotinamide D-ribonucleotide <=> NAD+. NAD+ + H2O <=> AMP + Nicotinamide D-ribonucleotide (R00103, EC 3.6.1.22). Catalysed by NAD+ diphosphatase: NPY1.
  Nicotinamide D-ribonucleotide <=> NAD+. ATP + Nicotinamide D-ribonucleotide <=> Diphosphate + NAD+ (R00137, EC 2.7.7.1, 2.7.7.18). Catalysed by nicotinamide mononucleotide adenylyltransferase: NMA1; nicotinamide-nucleotide adenylyltransferase: PVL30_002889.
  Nicotinamide-beta-riboside <=> Nicotinamide D-ribonucleotide. ATP + Nicotinamide-beta-riboside <=> ADP + Nicotinamide D-ribonucleotide (R02324, EC 2.7.1.22). Catalysed by nicotinamide/nicotinate riboside kinase: NRK1.
  Deoxyuridine <=> dUMP. dUMP + H2O <=> Deoxyuridine + Orthophosphate (R02102, EC 3.1.3.5, 3.1.3.89). Catalysed by 5'/3'-nucleotidase: PVL30_000816; 5'-deoxynucleotidase: PVL30_000216.
  Deoxyuridine <=> Uracil. Deoxyuridine + Orthophosphate <=> Uracil + 2-Deoxy-D-ribose 1-phosphate (R02484, EC 2.4.2.1). Catalysed by purine-nucleoside phosphorylase: PNP1.
  (R)-S-Lactoylglutathione <=> Methylglyoxal. (R)-S-Lactoylglutathione <=> Glutathione + Methylglyoxal (R02530, EC 4.4.1.5). Catalysed by lactoylglutathione lyase: GLO1 (PVL30_001444).
  N-Trimethyl-2-aminoethylphosphonate <=> CMP-N-trimethyl-2-aminoethylphosphonate. CTP + N-Trimethyl-2-aminoethylphosphonate <=> Diphosphate + CMP-N-trimethyl-2-aminoethylphosphonate (R02590, EC 2.7.7.15). Catalysed by choline-phosphate cytidylyltransferase: PCT1.
  beta-D-Fructose 6-phosphate <=> alpha-D-Glucose 6-phosphate. alpha-D-Glucose 6-phosphate <=> beta-D-Fructose 6-phosphate (R02740, EC 5.3.1.9). Catalysed by glucose-6-phosphate isomerase: PGI1.
  3-Oxoacyl-[acyl-carrier protein] <=> (3R)-3-Hydroxyacyl-[acyl-carrier protein]. (3R)-3-Hydroxyacyl-[acyl-carrier protein] + NADP+ <=> 3-Oxoacyl-[acyl-carrier protein] + NADPH + H+ (R02767, EC 1.1.1.100). Catalysed by 3-oxoacyl-[acyl-carrier protein] reductase: PVL30_000223.
  (3R)-3-Hydroxyacyl-[acyl-carrier protein] <=> trans-2,3-Dehydroacyl-[acyl-carrier protein]. (3R)-3-Hydroxyacyl-[acyl-carrier protein] <=> trans-2,3-Dehydroacyl-[acyl-carrier protein] + H2O (R10208, EC 4.2.1.-). Catalysed by 3-hydroxyacyl-thioester dehydratase, fungi type: PVL30_004184.
  XTP <=> Xanthosine 5'-phosphate. XTP + H2O <=> Xanthosine 5'-phosphate + Diphosphate (R02720, EC 3.6.1.66). Catalysed by XTP/dITP diphosphohydrolase: HAM1.
  Pantetheine <=> Pantetheine 4'-phosphate. ATP + Pantetheine <=> ADP + Pantetheine 4'-phosphate (R02971, EC 2.7.1.33). Catalysed by type II pantothenate kinase: PVL30_005524.
  Leukotriene B4 <=> Leukotriene A4. Leukotriene A4 + H2O <=> Leukotriene B4 (R03057, EC 3.3.2.6). Catalysed by leukotriene-A4 hydrolase: LAP2_1 (PVL30_000314), LAP2_2 (PVL30_000400).
  O-Acetyl-L-homoserine <=> L-Cystathionine. O-Acetyl-L-homoserine + L-Cysteine <=> L-Cystathionine + Acetate (R03217, EC 2.5.1.48). Catalysed by cystathionine gamma-synthase: STR2.
  4-Trimethylammoniobutanal <=> 4-Trimethylammoniobutanoate. 4-Trimethylammoniobutanal + NAD+ + H2O <=> 4-Trimethylammoniobutanoate + NADH + H+ (R03283, EC 1.2.1.3). Catalysed by aldehyde dehydrogenase (NAD+): ALD5_1, ALD5_2, HFD1_1, ALD2, HFD1_2.
  Pseudouridine <=> Pseudouridine 5'-phosphate. ATP + Pseudouridine <=> ADP + Pseudouridine 5'-phosphate (R03315, EC 2.7.1.83). Catalysed by pseudouridine kinase: PVL30_003776.
  N6,N6,N6-Trimethyl-L-lysine <=> (3S)-3-Hydroxy-N6,N6,N6-trimethyl-L-lysine. N6,N6,N6-Trimethyl-L-lysine + 2-Oxoglutarate + Oxygen <=> (3S)-3-Hydroxy-N6,N6,N6-trimethyl-L-lysine + Succinate + CO2 (R03451, EC 1.14.11.8). Catalysed by trimethyllysine dioxygenase: PVL30_004948.
  2-Hydroxyglutarate <=> 2-Oxoglutarate. 2-Hydroxyglutarate + FAD <=> 2-Oxoglutarate + FADH2 (R03534, EC 1.1.99.2). Catalysed by 2-hydroxyglutarate dehydrogenase: PVL30_000585.
  3'-AMP <=> Adenosine. 3'-AMP + H2O <=> Adenosine + Orthophosphate (R01562, EC 3.1.3.6). Catalysed by 5'/3'-nucleotidase: PVL30_000816.
  3'-UMP <=> Uridine. 3'-UMP + H2O <=> Uridine + Orthophosphate (R01877, EC 3.1.3.6). Catalysed by 5'/3'-nucleotidase: PVL30_000816.
  Carbamate <=> Carbamoyl phosphate. ATP + Carbamate <=> ADP + Carbamoyl phosphate (R01395, EC 6.3.5.5). Catalysed by carbamoyl-phosphate synthase large subunit: CPA2; carbamoyl-phosphate synthase small subunit: CPA1; carbamoyl-phosphate synthase / aspartate carbamoyltransferase: URA2.
  Linoleate <=> Phosphatidylcholine. Phosphatidylcholine + H2O <=> 1-Acyl-sn-glycero-3-phosphocholine + Linoleate (R07064, EC 3.1.1.4). Catalysed by TAG lipase / steryl ester hydrolase / phospholipase A2 / LPA acyltransferase: TGL5.
  Glutaminyl-tRNA <=> L-Glutamine. ATP + L-Glutamine + tRNA(Gln) <=> AMP + Diphosphate + Glutaminyl-tRNA (R03652, EC 6.1.1.18). Catalysed by glutaminyl-tRNA synthetase: GLN4 (PVL30_005029).
  Aminoacetone <=> Methylglyoxal. Aminoacetone + H2O + Oxygen <=> Methylglyoxal + Ammonia + Hydrogen peroxide (R02529, EC 1.4.3.21). Catalysed by primary-amine oxidase: AMO1, AMO2.
  Phylloquinone <=> Phylloquinol. Phylloquinone + NADH + H+ <=> Phylloquinol + NAD+ (R03816, EC 1.6.5.2). Catalysed by NAD(P)H dehydrogenase (quinone): PST2_1, YCP4, PST2_2, PST2_3.
  Tryparedoxin <=> Tryparedoxin disulfide. 2'-Deoxyribonucleoside diphosphate + Tryparedoxin disulfide + H2O <=> Ribonucleoside diphosphate + Tryparedoxin (R08363, EC 1.17.4.1). Catalysed by ribonucleoside-diphosphate reductase subunit M1: RNR1, PVL30_002779; ribonucleoside-diphosphate reductase subunit M2: RNR2.
  Protein lysine <=> Protein N6-methyl-L-lysine. Protein lysine + S-Adenosyl-L-methionine <=> Protein N6-methyl-L-lysine + S-Adenosyl-L-homocysteine (R03875, EC 2.1.1.354, 2.1.1.359, 2.1.1.360, 2.1.1.59). Catalysed by [histone H3]-lysine4 N-trimethyltransferase SETD1: SET1 (PVL30_001340); [histone H3]-lysine79 N-trimethyltransferase: DOT1 (PVL30_003554); [cytochrome c]-lysine N-methyltransferase: CTM1 (PVL30_002341); [histone H3]-lysine36 N-trimethyltransferase: SET2 (PVL30_003232).
  Protein N6-methyl-L-lysine <=> Protein N6,N6-dimethyl-L-lysine. S-Adenosyl-L-methionine + Protein N6-methyl-L-lysine <=> S-Adenosyl-L-homocysteine + Protein N6,N6-dimethyl-L-lysine (R04866, EC 2.1.1.354, 2.1.1.359, 2.1.1.360, 2.1.1.59). Catalysed by [histone H3]-lysine4 N-trimethyltransferase SETD1: SET1; [histone H3]-lysine79 N-trimethyltransferase: DOT1; [cytochrome c]-lysine N-methyltransferase: CTM1; [histone H3]-lysine36 N-trimethyltransferase: SET2.
  Protein N6,N6-dimethyl-L-lysine <=> Protein N6,N6,N6-trimethyl-L-lysine. S-Adenosyl-L-methionine + Protein N6,N6-dimethyl-L-lysine <=> S-Adenosyl-L-homocysteine + Protein N6,N6,N6-trimethyl-L-lysine (R04867, EC 2.1.1.354, 2.1.1.359, 2.1.1.360, 2.1.1.59). Catalysed by [histone H3]-lysine4 N-trimethyltransferase SETD1: SET1; [histone H3]-lysine79 N-trimethyltransferase: DOT1; [cytochrome c]-lysine N-methyltransferase: CTM1; [histone H3]-lysine36 N-trimethyltransferase: SET2.
  Glutaminyl-tRNA <=> L-Glutamyl-tRNA(Gln). Glutaminyl-tRNA + L-Glutamate + Orthophosphate + ADP <=> L-Glutamyl-tRNA(Gln) + L-Glutamine + ATP + H2O (R03905, EC 6.3.5.7). Catalysed by aspartyl-tRNA(Asn)/glutamyl-tRNA(Gln) amidotransferase subunit A: HER2 (PVL30_004854); aspartyl-tRNA(Asn)/glutamyl-tRNA(Gln) amidotransferase subunit B: PVL30_001702; glutamyl-tRNA(Gln) amidotransferase subunit F: PVL30_004786.
  3'-CMP <=> Cytidine. 3'-CMP + H2O <=> Cytidine + Orthophosphate (R02370, EC 3.1.3.6). Catalysed by 5'/3'-nucleotidase: PVL30_000816.
  Globoside <=> alpha-D-Galactosyl-(1->4)-beta-D-galactosyl-(1->4)-beta-D-glucosyl-(1<->1)-ceramide. alpha-D-Galactosyl-(1->4)-beta-D-galactosyl-(1->4)-beta-D-glucosyl-(1<->1)-ceramide + N-Acetyl-D-galactosamine <=> Globoside + H2O (R04184, EC 3.2.1.52). Catalysed by hexosaminidase: HEX1.
  2-Methylbut-2-enoyl-CoA <=> (S)-2-Methylbutanoyl-CoA. (S)-2-Methylbutanoyl-CoA + Acceptor <=> 2-Methylbut-2-enoyl-CoA + Reduced acceptor (R03172, EC 1.3.8.7). Catalysed by acyl-CoA dehydrogenase: PVL30_002435.
  2-Aminoethylphosphonate <=> CMP-2-aminoethylphosphonate. CTP + 2-Aminoethylphosphonate <=> Diphosphate + CMP-2-aminoethylphosphonate (R04247, EC 2.7.7.14). Catalysed by ethanolamine-phosphate cytidylyltransferase: MUQ1.
  CMP-2-aminoethylphosphonate <=> Diacylglyceryl-2-aminoethylphosphonate. CMP-2-aminoethylphosphonate + 1,2-Diacyl-sn-glycerol <=> CMP + Diacylglyceryl-2-aminoethylphosphonate (R04920, EC 2.7.8.1). Catalysed by ethanolaminephosphotransferase: EPT1.
  O-1-Alk-1-enyl-2-acyl-sn-glycero-3-phosphoethanolamine <=> 1-Alkenyl-2-acylglycerol. O-1-Alk-1-enyl-2-acyl-sn-glycero-3-phosphoethanolamine + CMP <=> 1-Alkenyl-2-acylglycerol + CDP-ethanolamine (R07384, EC 2.7.8.1). Catalysed by ethanolaminephosphotransferase: EPT1.
  O-1-Alk-1-enyl-2-acyl-sn-glycero-3-phosphoethanolamine <=> 2-Acyl-1-(1-alkenyl)-sn-glycero-3-phosphate. O-1-Alk-1-enyl-2-acyl-sn-glycero-3-phosphoethanolamine + H2O <=> 2-Acyl-1-(1-alkenyl)-sn-glycero-3-phosphate + Ethanolamine (R07385, EC 3.1.4.4). Catalysed by phospholipase D1/2: SPO14.
  Phosphatidylinositol-3,4,5-trisphosphate <=> 1-Phosphatidyl-D-myo-inositol 4,5-bisphosphate. Phosphatidylinositol-3,4,5-trisphosphate + H2O <=> 1-Phosphatidyl-D-myo-inositol 4,5-bisphosphate + Orthophosphate (R04513, EC 3.1.3.67). Catalysed by phosphatidylinositol-3,4,5-trisphosphate 3-phosphatase and dual-specificity protein phosphatase PTEN: TEP1.
  N-Acetyl-D-galactosaminyl-(N-acetylneuraminyl)-D-galactosyl-D-glucosylceramide <=> GM3. N-Acetyl-D-galactosaminyl-(N-acetylneuraminyl)-D-galactosyl-D-glucosylceramide + H2O <=> GM3 + N-Acetyl-D-galactosamine (R04586, EC 3.2.1.52). Catalysed by hexosaminidase: HEX1.
  5-Hydroxyindoleacetaldehyde <=> 5-Hydroxyindoleacetate. 5-Hydroxyindoleacetaldehyde + NAD+ + H2O <=> 5-Hydroxyindoleacetate + H+ + NADH (R04903, EC 1.2.1.3). Catalysed by aldehyde dehydrogenase (NAD+): ALD5_1, ALD5_2, HFD1_1, ALD2, HFD1_2.
  Se-Methyl-L-selenocysteine <=> Methaneselenol. Se-Methyl-L-selenocysteine + H2O <=> Pyruvate + Ammonia + Methaneselenol (R09366, EC 4.4.1.1). Catalysed by cystathionine gamma-lyase: CYS3.
  L-Selenocysteine <=> L-Selenocystathionine. O-Phosphorylhomoserine + L-Selenocysteine <=> L-Selenocystathionine + Orthophosphate (R04944, EC 2.5.1.48). Catalysed by cystathionine gamma-synthase: STR2.
  L-Selenocystathionine <=> Selenohomocysteine. L-Selenocystathionine + H2O <=> Selenohomocysteine + Ammonia + Pyruvate (R04941, EC 4.4.1.13). Catalysed by cysteine-S-conjugate beta-lyase: MET2_2.
  Selenohomocysteine <=> L-Selenomethionine. Selenohomocysteine + 5-Methyltetrahydropteroyltri-L-glutamate <=> L-Selenomethionine + Tetrahydropteroyltri-L-glutamate (R09365, EC 2.1.1.14). Catalysed by 5-methyltetrahydropteroyltriglutamate--homocysteine methyltransferase: MET6.
  L-Selenomethionine <=> Methaneselenol. L-Selenomethionine + H2O <=> Methaneselenol + Ammonia + 2-Oxobutanoate (R04770, EC 4.4.1.1). Catalysed by cystathionine gamma-lyase: CYS3.
  L-Selenomethionine <=> Selenomethionyl-tRNA(Met). ATP + L-Selenomethionine + tRNA(Met) <=> AMP + Diphosphate + Selenomethionyl-tRNA(Met) (R04773, EC 6.1.1.10). Catalysed by methionyl-tRNA synthetase: MSM1 (PVL30_004847), MES1 (PVL30_004853).
  L-Selenocysteine <=> L-Selenocystathionine. O-Succinyl-L-homoserine + L-Selenocysteine <=> L-Selenocystathionine + Succinate (R04946, EC 2.5.1.48). Catalysed by cystathionine gamma-synthase: STR2.
  GA2 <=> Lactosylceramide. GA2 + H2O <=> Lactosylceramide + N-Acetyl-D-galactosamine (R03492, EC 3.2.1.52). Catalysed by hexosaminidase: HEX1.
  Guanosine 3'-phosphate <=> Guanosine. Guanosine 3'-phosphate + H2O <=> Guanosine + Orthophosphate (R02148, EC 3.1.3.6). Catalysed by 5'/3'-nucleotidase: PVL30_000816.
  trans-3-Chloroacrylic acid <=> trans-3-Chloroallyl aldehyde. trans-3-Chloroallyl aldehyde + H2O <=> trans-3-Chloroacrylic acid + 2 H+ (R05237, EC 1.2.1.3). Catalysed by aldehyde dehydrogenase (NAD+): ALD5_1, ALD5_2, HFD1_1, ALD2, HFD1_2.
  trans-3-Chloroallyl aldehyde <=> trans-3-Chloro-2-propene-1-ol. trans-3-Chloro-2-propene-1-ol + NAD+ <=> trans-3-Chloroallyl aldehyde + NADH + H+ (R05233, EC 1.1.1.1). Catalysed by S-(hydroxymethyl)glutathione dehydrogenase / alcohol dehydrogenase: FDH1_1; alcohol dehydrogenase, propanol-preferring: PVL30_000117, ADH1_1, PVL30_001939, PVL30_003352, ADH1_2.
  cis-3-Chloroacrylic acid <=> cis-3-Chloroallyl aldehyde. cis-3-Chloroallyl aldehyde + H2O <=> cis-3-Chloroacrylic acid + 2 H+ (R05238, EC 1.2.1.3). Catalysed by aldehyde dehydrogenase (NAD+): ALD5_1, ALD5_2, HFD1_1, ALD2, HFD1_2.
  cis-3-Chloroallyl aldehyde <=> cis-3-Chloro-2-propene-1-ol. cis-3-Chloro-2-propene-1-ol + NAD+ <=> cis-3-Chloroallyl aldehyde + NADH + H+ (R05234, EC 1.1.1.1). Catalysed by S-(hydroxymethyl)glutathione dehydrogenase / alcohol dehydrogenase: FDH1_1; alcohol dehydrogenase, propanol-preferring: PVL30_000117, ADH1_1, PVL30_001939, PVL30_003352, ADH1_2.
  Chloroacetic acid <=> Chloroacetaldehyde. Chloroacetaldehyde + NAD+ + H2O <=> Chloroacetic acid + NADH + H+ (R05286, EC 1.2.1.3). Catalysed by aldehyde dehydrogenase (NAD+): ALD5_1, ALD5_2, HFD1_1, ALD2, HFD1_2.
  1-Phosphatidyl-1D-myo-inositol 3,5-bisphosphate <=> 1-Phosphatidyl-1D-myo-inositol 3-phosphate. ATP + 1-Phosphatidyl-1D-myo-inositol 3-phosphate <=> ADP + 1-Phosphatidyl-1D-myo-inositol 3,5-bisphosphate (R05802, EC 2.7.1.150). Catalysed by 1-phosphatidylinositol-3-phosphate 5-kinase: MDM12_1 (PVL30_001086).
  L-Allothreonine <=> Glycine. L-Allothreonine <=> Glycine + Acetaldehyde (R06171, EC 4.1.2.48). Catalysed by threonine aldolase: GLY1_1, GLY1_3.
  D-Arabitol <=> D-Ribulose. D-Arabitol + NAD+ <=> D-Ribulose + NADH + H+ (R07134, EC 1.1.1.250). Catalysed by D-arabinitol 2-dehydrogenase: PVL30_005398.
  D-Sorbitol <=> L-Sorbose. D-Sorbitol + NADP+ <=> L-Sorbose + NADPH + H+ (R07346, EC 1.1.1.289). Catalysed by sorbose reductase: PVL30_002653, SOU1 (PVL30_004479), SOU2 (PVL30_004480).
  1-(1-Alkenyl)-sn-glycero-3-phosphoethanolamine <=> O-1-Alk-1-enyl-2-acyl-sn-glycero-3-phosphoethanolamine. O-1-Alk-1-enyl-2-acyl-sn-glycero-3-phosphoethanolamine + H2O <=> 1-(1-Alkenyl)-sn-glycero-3-phosphoethanolamine + Carboxylate (R07379, EC 3.1.1.4). Catalysed by TAG lipase / steryl ester hydrolase / phospholipase A2 / LPA acyltransferase: TGL5.
  Phosphatidylinositol-3,4,5-trisphosphate <=> 1-Phosphatidyl-1D-myo-inositol 3,4-bisphosphate. Phosphatidylinositol-3,4,5-trisphosphate + H2O <=> 1-Phosphatidyl-1D-myo-inositol 3,4-bisphosphate + Orthophosphate (R09827, EC 3.1.3.36). Catalysed by synaptojanin: INP51, syj1.
  Very-long-chain (3R)-3-hydroxyacyl-CoA <=> Very-long-chain 3-oxoacyl-CoA. Very-long-chain (3R)-3-hydroxyacyl-CoA + NADP+ <=> Very-long-chain 3-oxoacyl-CoA + NADPH + H+ (R10826, EC 1.1.1.330). Catalysed by 17beta-estradiol 17-dehydrogenase / very-long-chain 3-oxoacyl-CoA reductase: PVL30_002692.
  Very-long-chain (3R)-3-hydroxyacyl-CoA <=> Very-long-chain trans-2,3-dehydroacyl-CoA. Very-long-chain (3R)-3-hydroxyacyl-CoA <=> Very-long-chain trans-2,3-dehydroacyl-CoA + H2O (R10827, EC 4.2.1.134). Catalysed by very-long-chain (3R)-3-hydroxyacyl-CoA dehydratase: PVL30_005351, PVL30_005352.
  L-Allothreonine <=> L-2-Amino-3-oxobutanoic acid. L-Allothreonine + NADP+ <=> L-2-Amino-3-oxobutanoic acid + NADPH + H+ (R10851, EC 1.1.1.381). Catalysed by 3-hydroxy acid dehydrogenase / malonic semialdehyde reductase: PVL30_003978.
  (S)-2-Aminobutanoate <=> 2-Oxobutanoate. (S)-2-Aminobutanoate + 2-Oxoglutarate <=> 2-Oxobutanoate + L-Glutamate (R10991, EC 2.6.1.42). Catalysed by branched-chain amino acid aminotransferase: BAT2, BAT1.
  (S)-2-Aminobutanoate <=> gamma-L-Glutamyl-L-2-aminobutyrate. ATP + L-Glutamate + (S)-2-Aminobutanoate <=> ADP + Orthophosphate + gamma-L-Glutamyl-L-2-aminobutyrate (R10993, EC 6.3.2.2). Catalysed by glutamate---cysteine ligase catalytic subunit: GCS1_1.
  gamma-L-Glutamyl-L-2-aminobutyrate <=> Ophthalmate. ATP + gamma-L-Glutamyl-L-2-aminobutyrate + Glycine <=> ADP + Orthophosphate + Ophthalmate (R10994, EC 6.3.2.3). Catalysed by glutathione synthase: GSH2.
  Isomaltose <=> D-Glucose. Isomaltose + H2O <=> alpha-D-Glucose + D-Glucose (R01718, EC 3.2.1.10). Catalysed by oligo-1,6-glucosidase: MAL2.
  Polyprenol <=> Dolichol. Dolichol + NADP+ <=> Polyprenol + NADPH + H+ (R12299, EC 1.3.1.94). Catalysed by 3-oxo-5-alpha-steroid 4-dehydrogenase 3 / polyprenol reductase: DFG10.
  Dolichol <=> Dolichyl phosphate. CTP + Dolichol <=> CDP + Dolichyl phosphate (R01018, EC 2.7.1.108). Catalysed by dolichol kinase: SEC59 (PVL30_002095).
  Dolichal <=> ditrans,polycis-Polyprenal. Dolichal + NADP+ <=> ditrans,polycis-Polyprenal + NADPH + H+ (R13444, EC 1.3.1.94). Catalysed by 3-oxo-5-alpha-steroid 4-dehydrogenase 3 / polyprenol reductase: DFG10.
  C22972 <=> C22966 + Hexadecanoic acid. C22972 + H2O <=> C22966 + Hexadecanoic acid (R12687, EC 3.-.-.-). Catalysed by GPI inositol-deacylase: BST1.
  C22966 <=> C22967. C22966 + H2O <=> C22967 + Unsaturated fatty acid (R13395, EC 3.1.1.-). Catalysed by post-GPI attachment to proteins factor 3: PVL30_004707, PVL30_004711.
  beta-D-Fructose 2,6-bisphosphate <=> D-Fructose 6-phosphate. ATP + D-Fructose 6-phosphate <=> ADP + beta-D-Fructose 2,6-bisphosphate (R13202, EC 2.7.1.105). Catalysed by 6-phosphofructo-2-kinase: PFK26 (PVL30_000499), PVL30_000751.
  Acyl-[acyl-carrier protein] + Malonyl-[acyl-carrier protein] <=> 3-Oxoacyl-[acyl-carrier protein] + CO2 + Acyl-carrier protein (R02768, EC 2.3.1.179). Catalysed by 3-oxoacyl-[acyl-carrier-protein] synthase II: CEM1.

[Other genes on the map]
  FES1_1 (PVL30_003503): hsp70 nucleotide exchange factor fes1 [K00411; EC 7.1.1.8]
  CYT1 (PVL30_000923): cytochrome c1 [K00413]
  COR1 (PVL30_004808): Cytochrome b-c1 complex subunit 1, mitochondrial [K00414]
  QCR2 (PVL30_004669): ubiquinol-cytochrome c reductase core subunit 1 [K00415]
  QCR6 (PVL30_002016): ubiquinol-cytochrome c reductase subunit 6 [K00416]
  QCR7 (PVL30_005661): Cytochrome b-c1 complex subunit 7 [K00417]
  QCR8 (PVL30_001931): ubiquinol--cytochrome-c reductase subunit 8 [K00418]
  QCR9 (PVL30_003948): qcr9 subunit 9 of the ubiquinol cytochrome-c reductase complex [K00419]
  QCR10 (PVL30_001943): ubiquinol-cytochrome c reductase core subunit 10 qcr10 [K00420]
  OLE1 (PVL30_000575): stearoyl-CoA 9-desaturase [K00507; EC 1.14.19.1]
  OLE2 (PVL30_003289): stearoyl-CoA desaturase [K00507; EC 1.14.19.1]
  PMA1 (PVL30_002237): plasma membrane H+-ATPase [K01535; EC 7.1.2.1]
  ATP4 (PVL30_001911): atp4 subunit B of the stator stalk of mitochondrial F1F0 ATP synthase [K02127]
  ATP1 (PVL30_001787): Alpha subunit of the F1 sector of mitochondrial F1F0 ATP synthase [K02132]
  ATP2 (PVL30_004023): atp2, beta subunit of the F1 sector of mitochondrial F1F0 ATP synthase [K02133; EC 7.1.2.2]
  ATP16 (PVL30_002353): delta subunit of the central stalk of mitochondrial F1F0 ATP synthase, atp16 [K02134]
  ATP3 (PVL30_000167): atp3 gamma subunit of the F1 sector of mitochondrial F1F0 ATP synthase [K02136]
  ATP5 (PVL30_002274): ATP synthase F0 subcomplex subunit OSCP atp5 [K02137]
  ATP7 (PVL30_000796): ATP synthase D subunit [K02138]
  ATP17 (PVL30_000041): ATP synthase F chain, mitochondrial precursor [K02139]
  ATP20 (PVL30_003010): ATP synthase subunit G atp20 [K02140]
  ATP14 (PVL30_001854): ATP synthase F0 subcomplex subunit H atp14 [K02141]
  VMA13 (PVL30_002956): H(+)-transporting V1 sector ATPase subunit H [K02144]
  VMA1 (PVL30_002250): H(+)-transporting V1 sector ATPase subunit A [K02145; EC 7.1.2.2]
  VMA6 (PVL30_004013): H(+)-transporting V0 sector ATPase subunit D [K02146]
  VMA2 (PVL30_002660): Vacuolar ATP synthase subunit B [K02147]
  VMA5 (PVL30_003479): Vacuolar ATP synthase subunit C [K02148]
  VMA8 (PVL30_004478): H(+)-transporting V1 sector ATPase subunit D [K02149]
  VMA4 (PVL30_000056): V-ATPase V1 sector subunit E [K02150]
  VMA7 (PVL30_000990): H(+)-transporting V1 sector ATPase subunit F [K02151]
  VMA10 (PVL30_003320): H(+)-transporting V1 sector ATPase subunit G [K02152]
  VMA9 (PVL30_001022): H(+)-transporting V0 sector ATPase subunit E [K02153]
  VPH1 (PVL30_004179): H(+)-transporting V0 sector ATPase subunit A [K02154]
  STV1 (PVL30_005387): H(+)-transporting V0 sector ATPase subunit A [K02154]
  CUP5 (PVL30_003499): vacuolar ATPase V0 domain subunit C [K02155]
  VMA11 (PVL30_005169): v-type proton ATPase 16 kDa proteolipid subunit 2 [K02155]
  COX11 (PVL30_004115): Cytochrome c oxidase assembly protein cox11, mitochondrial [K02258]
  cox5 (PVL30_000311): Cytochrome c oxidase subunit 5B, mitochondrial [K02263]
  COX6 (PVL30_001253): Cytochrome c oxidase subunit 6 [K02264]
  COX4 (PVL30_000888): Cytochrome c oxidase subunit 4 [K02265]
  PVL30_000885: uncharacterized protein [K02266]
  COX12 (PVL30_005706): Cytochrome c oxidase subunit 6B [K02267]
  COX8 (PVL30_000943): Cytochrome c oxidase subunit 8A, mitochondrial [K02272]
  PVL30_004160: uncharacterized protein [K03372; EC 2.3.1.-]
  VMA16 (PVL30_002891): H(+)-transporting V0 sector ATPase subunit c'' [K03661]
  NDE1_2 (PVL30_000210): NADH:ubiquinone oxidoreductase [K03885; EC 1.6.5.9]
  NDE1_3 (PVL30_002043): NADH:ubiquinone oxidoreductase [K03885; EC 1.6.5.9]
  NdufS4 (PVL30_001339): ndufs4 NADH dehydrogenase Fe-S protein subunit [K03937]
  PVL30_002073: uncharacterized protein [K03938]
  PVL30_003607: uncharacterized protein [K03939]
  PVL30_004995: uncharacterized protein [K03946]
  PVL30_000127: uncharacterized protein [K03949]
  PVL30_001456: uncharacterized protein [K03950]
  NdufA8 (PVL30_000106): ndufa8, NADH-ubiquinone oxidoreductase complex I 19kd subunit [K03952]
  EFM5_1 (PVL30_002248): Protein-lysine N-methyltransferase efm5 [K03953]
  ACP1 (PVL30_000744): acyl carrier protein [K03955]
  ACP2 (PVL30_001944): mitochondrial acyl carrier protein [K03955]
  PVL30_001738: uncharacterized protein [K03963]
  PVL30_001739: uncharacterized protein [K03963]
  PVL30_003318: uncharacterized protein [K03964]
  PVL30_005712: uncharacterized protein [K03965]
  GAA1 (PVL30_004812): Glycosyl phosphatidyl inositol protein transamidase complex subunit [K05289]
  GPI8 (PVL30_000808): glycosylphosphatidylinositol anchor biosynthesis [K05290]
  GPI17 (PVL30_004816): GPI transamidase component [K05291]
  GPI16 (PVL30_004288): Subunit of the glycosylphosphatidylinositol transamidase complex-like protein [K05292]
  PVL30_004670: uncharacterized protein [K05293]
  MNN9 (PVL30_003659): Golgi mannosyltransferase complex subunit [K05529; EC 2.4.1.232]
  VAN1 (PVL30_003773): Mannan polymerase I complex van1 subunit [K05530; EC 2.4.1.-]
  MNN10 (PVL30_004047): alpha-1,6-mannosyltransferase [K05531; EC 2.4.1.-]
  MNN11 (PVL30_001596): putative alpha-1,6-mannosyltransferase mnn11 [K05532; EC 2.4.1.-]
  ANP1 (PVL30_003371): Mannan polymerase II complex anp1 subunit [K05533; EC 2.4.1.-]
  och1 (PVL30_005463): alpha-1,6-mannosyltransferase Och1 [K05534; EC 2.4.1.-]
  PVL30_000522: uncharacterized protein [K05535; EC 2.4.1.-]
  PVL30_001109: uncharacterized protein [K05535; EC 2.4.1.-]
  PVL30_003001: uncharacterized protein [K05538; EC 2.4.1.-]
  MNN13_1 (PVL30_004956): mannosyltransferase [K05538; EC 2.4.1.-]
  CYC1 (PVL30_003206): iso-1-cytochrome c [K08738]
  PVL30_005361: uncharacterized protein [K10256; EC 1.14.19.6, 1.14.19.22]
  NUO17 (PVL30_003590): NADH:ubiquinone oxidoreductase, B17.2 subunit [K11352]
  PVL30_000551: uncharacterized protein [K11353]
  FBP26 (PVL30_002601): Fructose-2,6-bisphosphatase [K19029; EC 2.7.1.105, 3.1.3.46]
  PVL30_001611: uncharacterized protein [K19030; EC 2.7.1.105, 3.1.3.46]
  PVL30_000288: uncharacterized protein [K23006; EC 1.14.19.-]
  GUP1 (PVL30_003022): glycerol transporter [K25162]
  CWH43 (PVL30_000165): Protein cwh43 [K27881]

The pathway described above: Metabolic pathways - Lodderomyces elongisporus
KEGG pathway lel01100

[Modules complete in this genome]
  Valine/isoleucine biosynthesis, pyruvate => valine / 2-oxobutanoate => isoleucine (M00019)
  Serine biosynthesis, glycerate-3P => serine (M00020)
  Shikimate pathway, phosphoenolpyruvate + erythrose-4P => chorismate (M00022)
  Tryptophan biosynthesis, chorismate => tryptophan (M00023)
  Phenylalanine biosynthesis, chorismate => phenylpyruvate => phenylalanine (M00024)
  Tyrosine biosynthesis, chorismate => HPP => tyrosine (M00025)
  GABA (gamma-Aminobutyrate) shunt (M00027)
  C10-C20 isoprenoid biosynthesis, non-plant eukaryotes (M00367)
  Histidine biosynthesis, PRPP => histidine (M00026)
  Ornithine biosynthesis, glutamate => ornithine (M00028)
  Lysine biosynthesis, AAA pathway, 2-oxoglutarate => 2-aminoadipate => lysine (M00030)
  Ubiquinone biosynthesis, eukaryotes, 4-hydroxybenzoate + polyprenyl-PP => ubiquinone (M00128)
  De novo purine biosynthesis, PRPP + glutamine => IMP (M00048)
  Adenine ribonucleotide biosynthesis, IMP => ADP,ATP (M00049)
  Guanine ribonucleotide biosynthesis, IMP => GDP,GTP (M00050)
  De novo pyrimidine biosynthesis, glutamine (+ PRPP) => UMP (M00051)
  Pyrimidine ribonucleotide biosynthesis, UMP => UDP/UTP,CDP/CTP (M00052)
  Polyamine biosynthesis, arginine => ornithine => putrescine (M00134)
  Deoxyribonucleotide biosynthesis, ADP/GDP/CDP/UDP => dATP/dGTP/dCTP/dUTP (M00053)
  Methionine salvage pathway (M00034)
  beta-Oxidation, acyl-CoA synthesis (M00086)
  C1-unit interconversion, eukaryotes (M00141)
  Cysteine biosynthesis, homocysteine + serine => cysteine (M00338)
  NADH dehydrogenase (ubiquinone) Fe-S protein/flavoprotein complex, mitochondria (M00143)
  Succinate dehydrogenase (ubiquinone) (M00148)
  Citrate cycle, first carbon oxidation, oxaloacetate => 2-oxoglutarate (M00010)
  Citrate cycle, second carbon oxidation, 2-oxoglutarate => oxaloacetate (M00011)
  Glyoxylate cycle (M00012)
  Glycolysis, core module involving three-carbon compounds (M00002)
  Gluconeogenesis, oxaloacetate => fructose-6P (M00003)
  Pentose phosphate pathway (Pentose phosphate cycle) (M00004)
  PRPP biosynthesis, ribose-5P => PRPP (M00005)
  Lysine biosynthesis, 2-oxoglutarate => 2-oxoadipate (M00433)
  Pentose phosphate pathway, oxidative phase, glucose-6P => ribulose-5P (M00006)
  Glycolysis (Embden-Meyerhof pathway), glucose => pyruvate (M00001)
  Fatty acid elongation in endoplasmic reticulum (M00415)
  Pentose phosphate pathway, non-oxidative phase, fructose-6P => ribose-5P (M00007)
  Citrate cycle (TCA cycle, Krebs cycle) (M00009)
  Ergocalciferol biosynthesis, FPP => ergosterol/ergocalciferol (M00102)
  Malonate semialdehyde pathway, propanoyl-CoA => acetyl-CoA (M00013)
  Proline biosynthesis, glutamate => proline (M00015)
  Methionine biosynthesis, aspartate => homoserine => methionine (M00017)
  Threonine biosynthesis, aspartate => homoserine => threonine (M00018)
  Acylglycerol degradation (M00098)
  Sphingosine degradation (M00100)
  UDP-Glc biosynthesis, Glc => UDP-Glc (M00549)
  Glycine cleavage system (M00621)
  Galactose degradation, Leloir pathway, galactose => alpha-D-glucose-1P (M00632)
  UDP-Gal biosynthesis, Gal => UDP-Gal (M00554)
  Isoleucine biosynthesis, threonine => 2-oxobutanoate => isoleucine (M00570)
  Leucine biosynthesis, 2-oxoisovalerate => 2-oxoisocaproate (M00432)
  Fatty acid biosynthesis, initiation (M00082)
  Fatty acid biosynthesis, elongation (M00083)
  Pyruvate oxidation, pyruvate => acetyl-CoA (M00307)
  Phosphatidylcholine (PC) biosynthesis, PE => PC (M00091)
  Phosphatidylethanolamine (PE) biosynthesis, ethanolamine => PE (M00092)
  Phosphatidylethanolamine (PE) biosynthesis, PA => PS => PE (M00093)
  Heme biosynthesis, animals and fungi, glycine => heme (M00868)
  Fatty acid biosynthesis in mitochondria, fungi (M00874)
  Arginine biosynthesis, ornithine => arginine (M00844)
  Glycogen degradation, glycogen => glucose-6P (M00855)
  Glycogen biosynthesis, glucose-1P => glycogen/starch (M00854)
  Lipoic acid biosynthesis, eukaryotes, octanoyl-ACP => dihydrolipoyl-H (M00882)
  Lipoic acid biosynthesis, octanoyl-CoA => dihydrolipoyl-E2 (M00884)
  UDP-GlcNAc biosynthesis, eukaryotes, Fru-6P => UDP-GlcNAc (M00892)
  Pantothenate biosynthesis, 2-oxoisovalerate/spermine => pantothenate (M00913)
  Pyridoxal phosphate biosynthesis, R5P + glyceraldehyde-3P + glutamine => pyridoxal-P (M00916)
  GDP-Man biosynthesis, Man => GDP-Man (M01015)
  GDP-Man biosynthesis, Fru-6P => GDP-Man (M01000)

[Related pathways]
  Glycolysis / Gluconeogenesis; Citrate cycle (TCA cycle); Pentose phosphate pathway; Pentose and glucuronate interconversions; Fructose and mannose metabolism; Galactose metabolism; Ascorbate and aldarate metabolism; Fatty acid biosynthesis; Fatty acid elongation; Fatty acid degradation; Steroid biosynthesis; Ubiquinone and other terpenoid-quinone biosynthesis; Oxidative phosphorylation; Arginine biosynthesis; Purine metabolism; Pyrimidine metabolism; Alanine, aspartate and glutamate metabolism; Glycine, serine and threonine metabolism; Monobactam biosynthesis; Cysteine and methionine metabolism; Valine, leucine and isoleucine degradation; Valine, leucine and isoleucine biosynthesis; Lysine biosynthesis; Lysine degradation; Arginine and proline metabolism; Carbapenem biosynthesis; Histidine metabolism; Tyrosine metabolism; Phenylalanine metabolism; Tryptophan metabolism; Phenylalanine, tyrosine and tryptophan biosynthesis; beta-Alanine metabolism; Taurine and hypotaurine metabolism; Phosphonate and phosphinate metabolism; Selenocompound metabolism; Cyanoamino acid metabolism; D-Amino acid metabolism; Glutathione metabolism; Starch and sucrose metabolism; N-Glycan biosynthesis; Other glycan degradation; Various types of N-glycan biosynthesis; Other types of O-glycan biosynthesis; Mannose type O-glycan biosynthesis; Amino sugar and nucleotide sugar metabolism; Glycosaminoglycan degradation; Glycerolipid metabolism; Inositol phosphate metabolism; Glycosylphosphatidylinositol (GPI)-anchor biosynthesis; Glycerophospholipid metabolism; Ether lipid metabolism; Arachidonic acid metabolism; alpha-Linolenic acid metabolism; Sphingolipid metabolism; Glycosphingolipid biosynthesis - ganglio series; Pyruvate metabolism; Glyoxylate and dicarboxylate metabolism; Propanoate metabolism; Butanoate metabolism; C5-Branched dibasic acid metabolism; One carbon pool by folate; Methane metabolism; Carbon fixation by Calvin cycle; Thiamine metabolism; Riboflavin metabolism; Vitamin B6 metabolism; Nicotinate and nicotinamide metabolism; Pantothenate and CoA biosynthesis; Biotin metabolism; Lipoic acid metabolism; Folate biosynthesis; Atrazine degradation; Porphyrin metabolism; Terpenoid backbone biosynthesis; Sesquiterpenoid and triterpenoid biosynthesis; Nitrogen metabolism; Sulfur metabolism; Biosynthesis of various plant secondary metabolites; Biosynthesis of unsaturated fatty acids
